Pathway: Valine, leucine and isoleucine degradation - Vibrio parahaemolyticus RIMD 2210633
KEGG pathway vpa00280
Organism: Vibrio parahaemolyticus RIMD 2210633 (Prokaryotes > Bacteria > other Gammaproteobacteria > Vibrio)
The steps and any description are KEGG's general ones. This genome's genes are matched to them by orthology.
Class: Metabolism > Amino acid metabolism

[Leucine degradation, leucine => acetoacetate + acetyl-CoA (module M00036, complete in this genome)]
1. L-Leucine <=> 4-Methyl-2-oxopentanoate. L-Leucine + 2-Oxoglutarate <=> 4-Methyl-2-oxopentanoate + L-Glutamate (R01090, EC 2.6.1.42). Catalysed by branched-chain amino acid aminotransferase: VP3060.
2. 4-Methyl-2-oxopentanoate + Enzyme N6-(lipoyl)lysine => [Dihydrolipoyllysine-residue (2-methylpropanoyl)transferase] S-(3-methylbutanoyl)dihydrolipoyllysine. 4-Methyl-2-oxopentanoate + Thiamin diphosphate <=> 3-Methyl-1-hydroxybutyl-ThPP + CO2 (R07601, EC 1.2.4.4). Catalysed by 2-oxoisovalerate dehydrogenase E1 component subunit alpha: VPA0647; 2-oxoisovalerate dehydrogenase E1 component subunit beta: VPA0646. Then: 3-Methyl-1-hydroxybutyl-ThPP + Enzyme N6-(lipoyl)lysine <=> [Dihydrolipoyllysine-residue (2-methylpropanoyl)transferase] S-(3-methylbutanoyl)dihydrolipoyllysine + Thiamin diphosphate (R07602, EC 1.2.4.4). Catalysed by 2-oxoisovalerate dehydrogenase E1 component subunit alpha: VPA0647; 2-oxoisovalerate dehydrogenase E1 component subunit beta: VPA0646.
3. [Dihydrolipoyllysine-residue (2-methylpropanoyl)transferase] S-(3-methylbutanoyl)dihydrolipoyllysine => 3-Methylbutanoyl-CoA + Enzyme N6-(dihydrolipoyl)lysine. 3-Methylbutanoyl-CoA + Enzyme N6-(dihydrolipoyl)lysine <=> CoA + [Dihydrolipoyllysine-residue (2-methylpropanoyl)transferase] S-(3-methylbutanoyl)dihydrolipoyllysine (R04097, EC 2.3.1.168). Catalysed by 2-oxoisovalerate dehydrogenase E2 component (dihydrolipoyl transacylase): VPA0645.
4. Enzyme N6-(dihydrolipoyl)lysine => Enzyme N6-(lipoyl)lysine. Enzyme N6-(dihydrolipoyl)lysine + NAD+ <=> Enzyme N6-(lipoyl)lysine + NADH + H+ (R07618, EC 1.8.1.4). Catalysed by dihydrolipoyl dehydrogenase: VP2517.
5. From the product of step 3: 3-Methylbutanoyl-CoA => 3-Methylcrotonyl-CoA. 3-Methylbutanoyl-CoA + FAD <=> 3-Methylcrotonyl-CoA + FADH2 (R04095, EC 1.3.8.4). Catalysed by isovaleryl-CoA dehydrogenase: VPA0618, VPA1125.
6. 3-Methylcrotonyl-CoA => 3-Methylglutaconyl-CoA. ATP + 3-Methylcrotonyl-CoA + HCO3- <=> ADP + Orthophosphate + 3-Methylglutaconyl-CoA (R04138, EC 6.4.1.4). Catalysed by 3-methylcrotonyl-CoA carboxylase alpha subunit: VPA1128; 3-methylcrotonyl-CoA carboxylase beta subunit: VPA0617, VPA1126.
7. 3-Methylglutaconyl-CoA <=> (S)-3-Hydroxy-3-methylglutaryl-CoA. (S)-3-Hydroxy-3-methylglutaryl-CoA <=> 3-Methylglutaconyl-CoA + H2O (R02085, EC 4.2.1.18). Catalysed by methylglutaconyl-CoA hydratase: VPA0616, VPA1127.
8. (S)-3-Hydroxy-3-methylglutaryl-CoA => Acetoacetate. (S)-3-Hydroxy-3-methylglutaryl-CoA <=> Acetyl-CoA + Acetoacetate (R01360, EC 4.1.3.4). Catalysed by hydroxymethylglutaryl-CoA lyase: VPA0615, VPA1129.

[Further reactions]
* 3-Methyl-2-oxobutanoic acid + Thiamin diphosphate => 2-Methyl-1-hydroxypropyl-ThPP. 3-Methyl-2-oxobutanoic acid + Thiamin diphosphate <=> 2-Methyl-1-hydroxypropyl-ThPP + CO2 (R07599, EC 1.2.4.4). Catalysed by 2-oxoisovalerate dehydrogenase E1 component subunit alpha: VPA0647; 2-oxoisovalerate dehydrogenase E1 component subunit beta: VPA0646.
* 2-Methyl-1-hydroxypropyl-ThPP + Enzyme N6-(lipoyl)lysine <=> [Dihydrolipoyllysine-residue (2-methylpropanoyl)transferase] S-(2-methylpropanoyl)dihydrolipoyllysine + Thiamin diphosphate (R07600, EC 1.2.4.4). Catalysed by 2-oxoisovalerate dehydrogenase E1 component subunit alpha: VPA0647; 2-oxoisovalerate dehydrogenase E1 component subunit beta: VPA0646.
* (S)-3-Methyl-2-oxopentanoic acid + Thiamin diphosphate => 2-Methyl-1-hydroxybutyl-ThPP. (S)-3-Methyl-2-oxopentanoic acid + Thiamin diphosphate <=> 2-Methyl-1-hydroxybutyl-ThPP + CO2 (R07603, EC 1.2.4.4). Catalysed by 2-oxoisovalerate dehydrogenase E1 component subunit alpha: VPA0647; 2-oxoisovalerate dehydrogenase E1 component subunit beta: VPA0646.
* Enzyme N6-(lipoyl)lysine + 2-Methyl-1-hydroxybutyl-ThPP => [Dihydrolipoyllysine-residue (2-methylpropanoyl)transferase] S-(2-methylbutanoyl)dihydrolipoyllysine + Thiamin diphosphate. 2-Methyl-1-hydroxybutyl-ThPP + Enzyme N6-(lipoyl)lysine <=> [Dihydrolipoyllysine-residue (2-methylpropanoyl)transferase] S-(2-methylbutanoyl)dihydrolipoyllysine + Thiamin diphosphate (R07604, EC 1.2.4.4). Catalysed by 2-oxoisovalerate dehydrogenase E1 component subunit alpha: VPA0647; 2-oxoisovalerate dehydrogenase E1 component subunit beta: VPA0646.
* [Dihydrolipoyllysine-residue (2-methylpropanoyl)transferase] S-(2-methylbutanoyl)dihydrolipoyllysine => (S)-2-Methylbutanoyl-CoA + Enzyme N6-(dihydrolipoyl)lysine. (S)-2-Methylbutanoyl-CoA + Enzyme N6-(dihydrolipoyl)lysine <=> CoA + [Dihydrolipoyllysine-residue (2-methylpropanoyl)transferase] S-(2-methylbutanoyl)dihydrolipoyllysine (R03174, EC 2.3.1.168). Catalysed by 2-oxoisovalerate dehydrogenase E2 component (dihydrolipoyl transacylase): VPA0645.
* 2-Methylbut-2-enoyl-CoA => (2S,3S)-3-Hydroxy-2-methylbutanoyl-CoA. (2S,3S)-3-Hydroxy-2-methylbutanoyl-CoA <=> 2-Methylbut-2-enoyl-CoA + H2O (R04204, EC 4.2.1.17). Catalysed by 3-hydroxyacyl-CoA dehydrogenase / enoyl-CoA hydratase / 3-hydroxybutyryl-CoA epimerase: VP2208; 3-hydroxyacyl-CoA dehydrogenase / enoyl-CoA hydratase / 3-hydroxybutyryl-CoA epimerase / enoyl-CoA isomerase: VP0030.
* (2S,3S)-3-Hydroxy-2-methylbutanoyl-CoA <=> 2-Methylacetoacetyl-CoA. (2S,3S)-3-Hydroxy-2-methylbutanoyl-CoA + NAD+ <=> 2-Methylacetoacetyl-CoA + NADH + H+ (R04203, EC 1.1.1.35). Catalysed by 3-hydroxyacyl-CoA dehydrogenase / enoyl-CoA hydratase / 3-hydroxybutyryl-CoA epimerase: VP2208; 3-hydroxyacyl-CoA dehydrogenase / enoyl-CoA hydratase / 3-hydroxybutyryl-CoA epimerase / enoyl-CoA isomerase: VP0030.
* 2-Methylacetoacetyl-CoA => Propanoyl-CoA + Acetyl-CoA. Propanoyl-CoA + Acetyl-CoA <=> CoA + 2-Methylacetoacetyl-CoA (R00927, EC 2.3.1.16). Catalysed by acetyl-CoA acyltransferase: VP0029, VP2209.
* Acetyl-CoA <=> Acetoacetyl-CoA. 2 Acetyl-CoA <=> CoA + Acetoacetyl-CoA (R00238, EC 2.3.1.16, 2.3.1.9). Catalysed by acetyl-CoA C-acetyltransferase: VPA0620, VPA1123, VPA1204; acetyl-CoA acyltransferase: VP0029, VP2209.
* [Dihydrolipoyllysine-residue (2-methylpropanoyl)transferase] S-(2-methylpropanoyl)dihydrolipoyllysine => 2-Methylpropanoyl-CoA + Enzyme N6-(dihydrolipoyl)lysine. 2-Methylpropanoyl-CoA + Enzyme N6-(dihydrolipoyl)lysine <=> CoA + [Dihydrolipoyllysine-residue (2-methylpropanoyl)transferase] S-(2-methylpropanoyl)dihydrolipoyllysine (R02662, EC 2.3.1.168). Catalysed by 2-oxoisovalerate dehydrogenase E2 component (dihydrolipoyl transacylase): VPA0645.
* 2-Methylprop-2-enoyl-CoA => (S)-3-Hydroxyisobutyryl-CoA. 2-Methylprop-2-enoyl-CoA + H2O <=> (S)-3-Hydroxyisobutyryl-CoA (R04224, EC 4.2.1.17). Catalysed by 3-hydroxyacyl-CoA dehydrogenase / enoyl-CoA hydratase / 3-hydroxybutyryl-CoA epimerase: VP2208; 3-hydroxyacyl-CoA dehydrogenase / enoyl-CoA hydratase / 3-hydroxybutyryl-CoA epimerase / enoyl-CoA isomerase: VP0030.
* (S)-3-Hydroxyisobutyrate <=> (S)-Methylmalonate semialdehyde. (S)-3-Hydroxyisobutyrate + NAD+ <=> (S)-Methylmalonate semialdehyde + NADH + H+ (R05066, EC 1.1.1.31). Catalysed by 3-hydroxyisobutyrate dehydrogenase: VPA0625, VPA1118.
* (S)-Methylmalonate semialdehyde => Methylmalonate. (S)-Methylmalonate semialdehyde + NAD+ + H2O <=> Methylmalonate + NADH + H+ (R03869, EC 1.2.1.3). Catalysed by aldehyde dehydrogenase (NAD+): VP1776.
* 3-Methylcrotonyl-CoA <=> 3-Hydroxyisovaleryl-CoA. 3-Hydroxyisovaleryl-CoA <=> 3-Methylcrotonyl-CoA + H2O (R04137, EC 4.2.1.17). Catalysed by 3-hydroxyacyl-CoA dehydrogenase / enoyl-CoA hydratase / 3-hydroxybutyryl-CoA epimerase: VP2208; 3-hydroxyacyl-CoA dehydrogenase / enoyl-CoA hydratase / 3-hydroxybutyryl-CoA epimerase / enoyl-CoA isomerase: VP0030.
* Acetoacetate => Acetoacetyl-CoA. ATP + Acetoacetate + CoA <=> AMP + Diphosphate + Acetoacetyl-CoA (R01357, EC 6.2.1.16). Catalysed by acetoacetyl-CoA synthetase: VPA0575, VPA1158.
* L-Valine <=> 3-Methyl-2-oxobutanoic acid. L-Valine + 2-Oxoglutarate <=> 3-Methyl-2-oxobutanoic acid + L-Glutamate (R01214, EC 2.6.1.42). Catalysed by branched-chain amino acid aminotransferase: VP3060.
* 2-Methyl-3-oxopropanoate => Propanoyl-CoA. 2-Methyl-3-oxopropanoate + CoA + NAD+ <=> Propanoyl-CoA + CO2 + NADH + H+ (R00922, EC 1.2.1.27). Catalysed by malonate-semialdehyde dehydrogenase (acetylating) / methylmalonate-semialdehyde dehydrogenase: VPA0621, VPA1122.
* L-Isoleucine <=> (S)-3-Methyl-2-oxopentanoic acid. L-Isoleucine + 2-Oxoglutarate <=> (S)-3-Methyl-2-oxopentanoic acid + L-Glutamate (R02199, EC 2.6.1.42). Catalysed by branched-chain amino acid aminotransferase: VP3060.
* L-3-Aminoisobutanoate <=> (S)-Methylmalonate semialdehyde. L-3-Aminoisobutanoate + 2-Oxoglutarate <=> (S)-Methylmalonate semialdehyde + L-Glutamate (R04188, EC 2.6.1.22). Catalysed by 4-aminobutyrate aminotransferase / (S)-3-amino-2-methylpropionate transaminase / 5-aminovalerate transaminase: VP1771.

[Modules complete in this genome]
* Leucine degradation, leucine => acetoacetate + acetyl-CoA (M00036)
